# Phenylalanine, tyrosine and tryptophan biosynthesis - Escherichia coli SMS-3-5 (environmental)
KEGG pathway ecm00400
Organism: Escherichia coli SMS-3-5 (environmental) (Prokaryotes > Bacteria > Enterobacteria > Escherichia)
Genes are placed on KEGG's reference pathway by orthology. The organism may not use every step.
Class: Metabolism > Amino acid metabolism

Shikimate pathway, phosphoenolpyruvate + erythrose-4P => chorismate (module M00022, complete in this genome):
1. Phosphoenolpyruvate + D-Erythrose 4-phosphate => 2-Dehydro-3-deoxy-D-arabino-heptonate 7-phosphate. Phosphoenolpyruvate + D-Erythrose 4-phosphate + H2O <=> 2-Dehydro-3-deoxy-D-arabino-heptonate 7-phosphate + Orthophosphate (R01826, EC 2.5.1.54). Catalysed by 3-deoxy-7-phosphoheptulonate synthase: aroF (EcSMS35_2753), aroG (EcSMS35_0777), aroH (EcSMS35_1486).
2. 2-Dehydro-3-deoxy-D-arabino-heptonate 7-phosphate => 3-Dehydroquinate. 2-Dehydro-3-deoxy-D-arabino-heptonate 7-phosphate <=> 3-Dehydroquinate + Orthophosphate (R03083, EC 4.2.3.4). Catalysed by 3-dehydroquinate synthase: aroB (EcSMS35_3665).
3. 3-Dehydroquinate <=> 3-Dehydroshikimate. 3-Dehydroquinate <=> 3-Dehydroshikimate + H2O (R03084, EC 4.2.1.10). Catalysed by 3-dehydroquinate dehydratase I: aroD (EcSMS35_1503).
4. 3-Dehydroshikimate <=> Shikimate. Shikimate + NADP+ <=> 3-Dehydroshikimate + NADPH + H+ (R02413, EC 1.1.1.25, 1.1.1.282). Catalysed by shikimate dehydrogenase: aroE (EcSMS35_3577); quinate/shikimate dehydrogenase: EcSMS35_1504.
5. Shikimate => Shikimate 3-phosphate. ATP + Shikimate <=> ADP + Shikimate 3-phosphate (R02412, EC 2.7.1.71). Catalysed by shikimate kinase: aroK (EcSMS35_3666), aroL (EcSMS35_0418).
6. Shikimate 3-phosphate <=> 5-O-(1-Carboxyvinyl)-3-phosphoshikimate. Phosphoenolpyruvate + Shikimate 3-phosphate <=> Orthophosphate + 5-O-(1-Carboxyvinyl)-3-phosphoshikimate (R03460, EC 2.5.1.19). Catalysed by 3-phosphoshikimate 1-carboxyvinyltransferase: aroA (EcSMS35_2213).
7. 5-O-(1-Carboxyvinyl)-3-phosphoshikimate => Chorismate. 5-O-(1-Carboxyvinyl)-3-phosphoshikimate <=> Chorismate + Orthophosphate (R01714, EC 4.2.3.5). Catalysed by chorismate synthase: aroC (EcSMS35_2486).

Tryptophan biosynthesis, chorismate => tryptophan (module M00023, complete in this genome):
1. Chorismate => Anthranilate. Chorismate + Ammonia <=> Anthranilate + Pyruvate + H2O (R00985, EC 4.1.3.27). Catalysed by anthranilate synthase component I: trpE (EcSMS35_1868); anthranilate synthase/phosphoribosyltransferase: trpD (EcSMS35_1869). Alternatively: Chorismate + L-Glutamine <=> Anthranilate + Pyruvate + L-Glutamate (R00986, EC 4.1.3.27). Catalysed by anthranilate synthase component I: trpE; anthranilate synthase/phosphoribosyltransferase: trpD.
2. Anthranilate <=> N-(5-Phospho-D-ribosyl)anthranilate. N-(5-Phospho-D-ribosyl)anthranilate + Diphosphate <=> Anthranilate + 5-Phospho-alpha-D-ribose 1-diphosphate (R01073, EC 2.4.2.18). Catalysed by anthranilate synthase/phosphoribosyltransferase: trpD.
3. N-(5-Phospho-D-ribosyl)anthranilate <=> 1-(2-Carboxyphenylamino)-1-deoxy-D-ribulose 5-phosphate (R03509, EC 5.3.1.24). Catalysed by indole-3-glycerol phosphate synthase / phosphoribosylanthranilate isomerase: trpC (EcSMS35_1870).
4. 1-(2-Carboxyphenylamino)-1-deoxy-D-ribulose 5-phosphate <=> Indoleglycerol phosphate. 1-(2-Carboxyphenylamino)-1-deoxy-D-ribulose 5-phosphate <=> Indoleglycerol phosphate + CO2 + H2O (R03508, EC 4.1.1.48). Catalysed by indole-3-glycerol phosphate synthase / phosphoribosylanthranilate isomerase: trpC.
5. Indoleglycerol phosphate <=> L-Tryptophan. L-Serine + Indoleglycerol phosphate <=> L-Tryptophan + D-Glyceraldehyde 3-phosphate + H2O (R02722, EC 4.2.1.20). Catalysed by tryptophan synthase alpha chain: trpA (EcSMS35_1872); tryptophan synthase beta chain: trpB (EcSMS35_1871).

Phenylalanine biosynthesis, chorismate => phenylpyruvate => phenylalanine (module M00024, complete in this genome):
1. Chorismate <=> Prephenate (R01715, EC 5.4.99.5). Catalysed by chorismate mutase / prephenate dehydratase: pheA (EcSMS35_2751); chorismate mutase / prephenate dehydrogenase: tyrA (EcSMS35_2752).
2. Prephenate => Phenylpyruvate. Prephenate <=> Phenylpyruvate + H2O + CO2 (R01373, EC 4.2.1.51). Catalysed by chorismate mutase / prephenate dehydratase: pheA.
3. Phenylpyruvate <=> L-Phenylalanine. L-Phenylalanine + 2-Oxoglutarate <=> Phenylpyruvate + L-Glutamate (R00694, EC 2.6.1.1, 2.6.1.57, 2.6.1.9). Catalysed by aspartate aminotransferase: aspC (EcSMS35_2192); histidinol-phosphate aminotransferase: hisC (EcSMS35_1039); aromatic-amino-acid transaminase: tyrB (EcSMS35_4515).

Tyrosine biosynthesis, chorismate => HPP => tyrosine (module M00025, complete in this genome):
1. Chorismate <=> Prephenate. Reaction R01715 (pheA, tyrA), as in step 1 of module M00024.
2. Prephenate <=> 3-(4-Hydroxyphenyl)pyruvate. Prephenate + NAD+ <=> 3-(4-Hydroxyphenyl)pyruvate + CO2 + NADH + H+ (R01728, EC 1.3.1.12). Catalysed by chorismate mutase / prephenate dehydrogenase: tyrA.
3. 3-(4-Hydroxyphenyl)pyruvate <=> L-Tyrosine. L-Tyrosine + 2-Oxoglutarate <=> 3-(4-Hydroxyphenyl)pyruvate + L-Glutamate (R00734, EC 2.6.1.1, 2.6.1.57, 2.6.1.9). Catalysed by aspartate aminotransferase: aspC; histidinol-phosphate aminotransferase: hisC; aromatic-amino-acid transaminase: tyrB.

Further reactions:
- Prephenate => L-Arogenate. Oxaloacetate + L-Arogenate <=> L-Aspartate + Prephenate (R01731, EC 2.6.1.57). Catalysed by aromatic-amino-acid transaminase: tyrB.
- L-Arogenate => L-Phenylalanine. L-Arogenate <=> L-Phenylalanine + H2O + CO2 (R00691, EC 4.2.1.51). Catalysed by chorismate mutase / prephenate dehydratase: pheA.
- Shikimate <=> 3-Dehydroshikimate. Shikimate + NAD+ <=> 3-Dehydroshikimate + NADH + H+ (R06847, EC 1.1.1.282). Catalysed by quinate/shikimate dehydrogenase: EcSMS35_1504.
- Indoleglycerol phosphate <=> Indole. Indoleglycerol phosphate <=> Indole + D-Glyceraldehyde 3-phosphate (R02340, EC 4.2.1.20). Catalysed by tryptophan synthase alpha chain: trpA; tryptophan synthase beta chain: trpB.
- Indole => L-Tryptophan. L-Serine + Indole <=> L-Tryptophan + H2O (R00674, EC 4.2.1.20). Catalysed by tryptophan synthase alpha chain: trpA; tryptophan synthase beta chain: trpB.
- Quinate <=> 3-Dehydroquinate. Quinate + NAD+ <=> 3-Dehydroquinate + NADH + H+ (R01872, EC 1.1.1.282). Catalysed by quinate/shikimate dehydrogenase: EcSMS35_1504.
- Quinate <=> 3-Dehydroquinate. Quinate + NADP+ <=> 3-Dehydroquinate + NADPH + H+ (R06846, EC 1.1.1.282). Catalysed by quinate/shikimate dehydrogenase: EcSMS35_1504.

Modules complete in this genome:
- Shikimate pathway, phosphoenolpyruvate + erythrose-4P => chorismate (M00022)
- Tryptophan biosynthesis, chorismate => tryptophan (M00023)
- Phenylalanine biosynthesis, chorismate => phenylpyruvate => phenylalanine (M00024)
- Tyrosine biosynthesis, chorismate => HPP => tyrosine (M00025)
